Path2Models BMID000000140354: Phenylpropanoid biosynthesis
Organism: Streptomyces cattleya (strain ATCC 35852 / DSM 46488 / JCM 4925 / NBRC 14057 / NRRL 8057)
5 reactions and 3 genes.
The model assigns no subsystems; reactions are grouped by the KEGG pathway of their KEGG reaction, so a group may be only a fragment of its pathway. Arrows are two-way because the pipeline did not curate directions.

1. Donor:hydrogen-peroxide oxidoreductase, EC 1.11.1.21, 1.11.1.7
   4-hydroxycinnamyl alcohol ⇌ p-hydroxyphenyl lignin  (intracellular)
   Genes: SCAT_p0426

2. Donor:hydrogen-peroxide oxidoreductase, EC 1.11.1.21, 1.11.1.7
   coniferol ⇌ guaiacyl lignin  (intracellular)
   Genes: SCAT_p0426

3. Donor:hydrogen-peroxide oxidoreductase, EC 1.11.1.21, 1.11.1.7
   sinapyl alcohol ⇌ syringal lignin  (intracellular)
   Genes: SCAT_p0426

4. beta-D-Glucosyl-2-coumarinate glucohydrolase, EC 3.2.1.21
   H2O + cis-beta-D-glucosyl-2-hydroxycinnamate ⇌ cis-2-coumarate + D-glucopyranose  (intracellular)
   Genes: SCAT_0067 or SCAT_0098

5. R04999
   H2O + coumarin ⇌ H(+) + cis-2-coumarate  (intracellular)